NT5052 (franciscozorrilla/melanie_screen_GEMs): Amino Acid Metabolism
Organism: an organism or community that the file does not name
7 reactions and 5 genes.
The model file names no subsystems; reactions are grouped by the subsystem or pathway that their identifiers have in BiGG, VMH, KEGG or MetaCyc, so a group may be only a fragment of its pathway.

- L-Alanine + H2O + NAD+ → H+ + NADH + Ammonium + Pyruvate in the cytosol. L-alanine dehydrogenase (EC 1.4.1.1), encoded by NZ_JADNLF010000011_1_84.
- L-Aspartate 4-semialdehyde + H+ + NADPH + Putrescine → H2O + NADP+ + Carboxyspermidine in the cytosol. Carboxyspermidine dehydrogenase (EC 1.5.1.43), encoded by NZ_JADNLF010000006_1_184.
- H+ + Carboxyspermidine → CO2 + Spermidine in the cytosol. Carboxynorspermidine decarboxylase (EC 4.1.1.96), encoded by NZ_JADNLF010000003_1_212.
- LL-2,6-Diaminoheptanedioate + 2-Oxoglutarate → L-Glutamate + H+ + H2O + 2,3,4,5-Tetrahydrodipicolinate in the cytosol. LL-diaminopimelate aminotransferase (EC 2.6.1.83), encoded by NZ_JADNLF010000009_1_158.
- ATP + CoA + 4-Hydroxyphenylacetate → AMP + Diphosphate + 4 Hydroxyphenylacetyl CoA C29H42N7O18P3S in the cytosol. Phenylacetate-CoA ligase (hydroxyphenylacetate) (EC 6.2.1.-), encoded by NZ_JADNLF010000003_1_181.
- ATP + CoA + Indole 3 acetate → AMP + Diphosphate + S-2-(indol-3-yl)acetyl-CoA in the cytosol. Phenylacetate-CoA ligase (indoleacetate), encoded by NZ_JADNLF010000003_1_181.
- L-Homoserine + O-Phospho-L-serine → O-Phospho-L-homoserine + L-Serine in the cytosol. Phosphoserine:homoserine phosphotransferase, no gene assigned.

Genes: NZ_JADNLF010000011_1_84, NZ_JADNLF010000003_1_212, NZ_JADNLF010000006_1_184, NZ_JADNLF010000009_1_158, NZ_JADNLF010000003_1_181